One subsystem of ecHuman-GEM-isozyme (HanhanXioyoge/ECOMAP), a genome-scale metabolic model of Homo sapiens: 7881 reactions and 648 genes (part 5 of 34).
The model file names no subsystems; reactions are grouped by the subsystem or pathway that their identifiers have in BiGG, VMH, KEGG or MetaCyc, so a group may be only a fragment of its pathway.

873. Folate Transport by Oat1
   AKG [cytosol] + folate [extracellular] + Na+ [extracellular] → AKG [extracellular] + folate [cytosol] + Na+ [cytosol]
   Genes: SLC22A6

874. MAR04933
   AKG [extracellular] + Na+ [extracellular] → AKG [cytosol] + Na+ [cytosol]
   Genes: SLC25A19

875. MAR00713
   AKG [cytosol] + isocitrate [peroxisome] → AKG [peroxisome] + isocitrate [cytosol]
   Genes: HIF1A

876. MAR07797
   AKG [cytosol] ⇌ AKG [peroxisome]

877. Mitochondrial Carrier (Mc) Tcdb:2.A.29.7.2 (reversible)
   isocitrate [cytosol] + malate [mitochondria] → isocitrate [mitochondria] + malate [cytosol]
   Genes: SLC25A1

878. Mitochondrial Carrier (Mc) Tcdb:2.A.29.7.2
   isocitrate [mitochondria] + malate [cytosol] → isocitrate [cytosol] + malate [mitochondria]
   Genes: SLC25A1

879. Mitochondrial Carrier (Mc) Tcdb:2.A.29.7.2 (reversible)
   AKG [mitochondria] + isocitrate [cytosol] → AKG [cytosol] + isocitrate [mitochondria]
   Genes: SLC25A1

880. Mitochondrial Carrier (Mc) Tcdb:2.A.29.7.2
   AKG [cytosol] + isocitrate [mitochondria] → AKG [mitochondria] + isocitrate [cytosol]
   Genes: SLC25A1

881. Mitochondrial Carrier (Mc) Tcdb:2.A.29.7.2 (reversible)
   AKG [mitochondria] + citrate [cytosol] → AKG [cytosol] + citrate [mitochondria]
   Genes: SLC25A1

882. Mitochondrial Carrier (Mc) Tcdb:2.A.29.7.2
   AKG [cytosol] + citrate [mitochondria] → AKG [mitochondria] + citrate [cytosol]
   Genes: SLC25A1

883. Mitochondrial Carrier (Mc) Tcdb:2.A.29.7.2 (reversible)
   AKG [mitochondria] + cis-aconitate [cytosol] → AKG [cytosol] + cis-aconitate [mitochondria]
   Genes: SLC25A1

884. Mitochondrial Carrier (Mc) Tcdb:2.A.29.7.2
   AKG [cytosol] + cis-aconitate [mitochondria] → AKG [mitochondria] + cis-aconitate [cytosol]
   Genes: SLC25A1

885. MAR04237
   2-oxoadipate [cytosol] + AKG [mitochondria] → 2-oxoadipate [mitochondria] + AKG [cytosol]
   Genes: SLC25A21

886. (reversible)
   2-oxoadipate [mitochondria] + AKG [cytosol] → 2-oxoadipate [cytosol] + AKG [mitochondria]
   Genes: SLC25A21

887. Transport of 2-Oxoadipate by Alpha-Ketoglutarate Antiport, EC 3.1.1.4
   2-oxoadipate [cytosol] + AKG [extracellular] → 2-oxoadipate [extracellular] + AKG [cytosol]

888. Transport of 2-Oxoadipate by Alpha-Ketoglutarate Antiport (reversible), EC 3.1.1.4
   2-oxoadipate [extracellular] + AKG [cytosol] → 2-oxoadipate [cytosol] + AKG [extracellular]

889. MAR05992
   AKG [extracellular] + 3 Na+ [extracellular] → AKG [cytosol] + 3 Na+ [cytosol]
   Genes: SLC13A3

890. MAR04851
   AKG [cytosol] + succinate [mitochondria] → AKG [mitochondria] + succinate [cytosol]
   Genes: SLC25A10

891. (reversible)
   AKG [mitochondria] + succinate [cytosol] → AKG [cytosol] + succinate [mitochondria]
   Genes: SLC25A10

892. MAR04852
   AKG [cytosol] + malate [mitochondria] → AKG [mitochondria] + malate [cytosol]
   Genes: SLC25A11

893. (reversible)
   AKG [mitochondria] + malate [cytosol] → AKG [cytosol] + malate [mitochondria]
   Genes: SLC25A11

894. MAR06014_EXP_1
   AKG [cytosol] + pyruvate [extracellular] → AKG [extracellular] + pyruvate [cytosol]
   Genes: SLC16A8

895. (reversible)
   AKG [extracellular] + pyruvate [cytosol] → AKG [cytosol] + pyruvate [extracellular]
   Genes: SLC16A8

896. MAR06014_EXP_2
   AKG [cytosol] + pyruvate [extracellular] → AKG [extracellular] + pyruvate [cytosol]
   Genes: SLC16A6

897. (reversible)
   AKG [extracellular] + pyruvate [cytosol] → AKG [cytosol] + pyruvate [extracellular]
   Genes: SLC16A6

898. MAR06014_EXP_3
   AKG [cytosol] + pyruvate [extracellular] → AKG [extracellular] + pyruvate [cytosol]
   Genes: SLC16A7

899. (reversible)
   AKG [extracellular] + pyruvate [cytosol] → AKG [cytosol] + pyruvate [extracellular]
   Genes: SLC16A7

900. MAR06014_EXP_4
   AKG [cytosol] + pyruvate [extracellular] → AKG [extracellular] + pyruvate [cytosol]
   Genes: SLC16A3

901. (reversible)
   AKG [extracellular] + pyruvate [cytosol] → AKG [cytosol] + pyruvate [extracellular]
   Genes: SLC16A3

902. MAR06014_EXP_5
   AKG [cytosol] + pyruvate [extracellular] → AKG [extracellular] + pyruvate [cytosol]
   Genes: SLC16A1

903. (reversible)
   AKG [extracellular] + pyruvate [cytosol] → AKG [cytosol] + pyruvate [extracellular]
   Genes: SLC16A1

904. MAR06014_EXP_6
   AKG [cytosol] + pyruvate [extracellular] → AKG [extracellular] + pyruvate [cytosol]
   Genes: SLC16A4

905. (reversible)
   AKG [extracellular] + pyruvate [cytosol] → AKG [cytosol] + pyruvate [extracellular]
   Genes: SLC16A4

906. MAR06014_EXP_7
   AKG [cytosol] + pyruvate [extracellular] → AKG [extracellular] + pyruvate [cytosol]
   Genes: SLC16A5

907. (reversible)
   AKG [extracellular] + pyruvate [cytosol] → AKG [cytosol] + pyruvate [extracellular]
   Genes: SLC16A5

908. MAR06022_EXP_1
   acetate [extracellular] + AKG [cytosol] → acetate [cytosol] + AKG [extracellular]
   Genes: SLC16A8

909. Acetate Mitochondrial Transport via Proton Symport, EC 2.1.1.4
   acetate [cytosol] + H+ [cytosol] → acetate [mitochondria] + H+ [mitochondria]

910. Acetate Mitochondrial Transport via Proton Symport (reversible), EC 2.1.1.4
   acetate [mitochondria] + H+ [mitochondria] → acetate [cytosol] + H+ [cytosol]

911. MAR05292
   acetate [cytosol] ⇌ acetate [mitochondria]
   Genes: SLC16A12 or SLC16A9 or SLC16A13

912. MAR06001_EXP_1
   acetate [cytosol] + acetoacetate [extracellular] → acetate [extracellular] + acetoacetate [cytosol]
   Genes: SLC16A8

913. MAR04934
   acetate [extracellular] + Na+ [extracellular] → acetate [cytosol] + Na+ [cytosol]

914. MAR06001_EXP_2
   acetate [cytosol] + acetoacetate [extracellular] → acetate [extracellular] + acetoacetate [cytosol]
   Genes: SLC16A6

915. MAR04935
   acetate [extracellular] + H+ [extracellular] → acetate [cytosol] + H+ [cytosol]
   Genes: SLC16A8 or SLC16A6 or SLC16A7 or SLC16A3 or SLC16A1 or SLC16A4 or SLC16A5

916. MAR06001_EXP_3
   acetate [cytosol] + acetoacetate [extracellular] → acetate [extracellular] + acetoacetate [cytosol]
   Genes: SLC16A7

917. (reversible)
   acetate [extracellular] + acetoacetate [cytosol] → acetate [cytosol] + acetoacetate [extracellular]
   Genes: SLC16A8

918. MAR06001_EXP_4
   acetate [cytosol] + acetoacetate [extracellular] → acetate [extracellular] + acetoacetate [cytosol]
   Genes: SLC16A3

919. (reversible)
   acetate [extracellular] + acetoacetate [cytosol] → acetate [cytosol] + acetoacetate [extracellular]
   Genes: SLC16A6

920. MAR06001_EXP_5
   acetate [cytosol] + acetoacetate [extracellular] → acetate [extracellular] + acetoacetate [cytosol]
   Genes: SLC16A1

921. (reversible)
   acetate [extracellular] + acetoacetate [cytosol] → acetate [cytosol] + acetoacetate [extracellular]
   Genes: SLC16A7

922. MAR06001_EXP_6
   acetate [cytosol] + acetoacetate [extracellular] → acetate [extracellular] + acetoacetate [cytosol]
   Genes: SLC16A4

923. (reversible)
   acetate [extracellular] + acetoacetate [cytosol] → acetate [cytosol] + acetoacetate [extracellular]
   Genes: SLC16A3

924. MAR06001_EXP_7
   acetate [cytosol] + acetoacetate [extracellular] → acetate [extracellular] + acetoacetate [cytosol]
   Genes: SLC16A5

925. (reversible)
   acetate [extracellular] + acetoacetate [cytosol] → acetate [cytosol] + acetoacetate [extracellular]
   Genes: SLC16A1

926. (reversible)
   2-hydroxybutyrate [extracellular] + acetate [cytosol] → 2-hydroxybutyrate [cytosol] + acetate [extracellular]
   Genes: SLC16A8

927. MAR06006_EXP_1
   2-hydroxybutyrate [cytosol] + acetoacetate [extracellular] → 2-hydroxybutyrate [extracellular] + acetoacetate [cytosol]
   Genes: SLC16A8

928. (reversible)
   2-hydroxybutyrate [extracellular] + acetoacetate [cytosol] → 2-hydroxybutyrate [cytosol] + acetoacetate [extracellular]
   Genes: SLC16A8

929. MAR06006_EXP_2
   2-hydroxybutyrate [cytosol] + acetoacetate [extracellular] → 2-hydroxybutyrate [extracellular] + acetoacetate [cytosol]
   Genes: SLC16A6

930. (reversible)
   2-hydroxybutyrate [extracellular] + acetoacetate [cytosol] → 2-hydroxybutyrate [cytosol] + acetoacetate [extracellular]
   Genes: SLC16A6

931. MAR06006_EXP_3
   2-hydroxybutyrate [cytosol] + acetoacetate [extracellular] → 2-hydroxybutyrate [extracellular] + acetoacetate [cytosol]
   Genes: SLC16A7

932. (reversible)
   2-hydroxybutyrate [extracellular] + acetoacetate [cytosol] → 2-hydroxybutyrate [cytosol] + acetoacetate [extracellular]
   Genes: SLC16A7

933. MAR06006_EXP_4
   2-hydroxybutyrate [cytosol] + acetoacetate [extracellular] → 2-hydroxybutyrate [extracellular] + acetoacetate [cytosol]
   Genes: SLC16A3

934. (reversible)
   2-hydroxybutyrate [extracellular] + acetoacetate [cytosol] → 2-hydroxybutyrate [cytosol] + acetoacetate [extracellular]
   Genes: SLC16A3

935. MAR06006_EXP_5
   2-hydroxybutyrate [cytosol] + acetoacetate [extracellular] → 2-hydroxybutyrate [extracellular] + acetoacetate [cytosol]
   Genes: SLC16A1

936. (reversible)
   2-hydroxybutyrate [extracellular] + acetoacetate [cytosol] → 2-hydroxybutyrate [cytosol] + acetoacetate [extracellular]
   Genes: SLC16A1

937. MAR06006_EXP_6
   2-hydroxybutyrate [cytosol] + acetoacetate [extracellular] → 2-hydroxybutyrate [extracellular] + acetoacetate [cytosol]
   Genes: SLC16A4

938. (reversible)
   2-hydroxybutyrate [extracellular] + acetoacetate [cytosol] → 2-hydroxybutyrate [cytosol] + acetoacetate [extracellular]
   Genes: SLC16A4

939. MAR06006_EXP_7
   2-hydroxybutyrate [cytosol] + acetoacetate [extracellular] → 2-hydroxybutyrate [extracellular] + acetoacetate [cytosol]
   Genes: SLC16A5

940. (reversible)
   2-hydroxybutyrate [extracellular] + acetoacetate [cytosol] → 2-hydroxybutyrate [cytosol] + acetoacetate [extracellular]
   Genes: SLC16A5

941. MAR06007_EXP_1
   2-hydroxybutyrate [cytosol] + pyruvate [extracellular] → 2-hydroxybutyrate [extracellular] + pyruvate [cytosol]
   Genes: SLC16A8

942. (reversible)
   2-hydroxybutyrate [extracellular] + pyruvate [cytosol] → 2-hydroxybutyrate [cytosol] + pyruvate [extracellular]
   Genes: SLC16A8

943. MAR06007_EXP_2
   2-hydroxybutyrate [cytosol] + pyruvate [extracellular] → 2-hydroxybutyrate [extracellular] + pyruvate [cytosol]
   Genes: SLC16A6

944. (reversible)
   2-hydroxybutyrate [extracellular] + pyruvate [cytosol] → 2-hydroxybutyrate [cytosol] + pyruvate [extracellular]
   Genes: SLC16A6

945. MAR06007_EXP_3
   2-hydroxybutyrate [cytosol] + pyruvate [extracellular] → 2-hydroxybutyrate [extracellular] + pyruvate [cytosol]
   Genes: SLC16A7

946. (reversible)
   2-hydroxybutyrate [extracellular] + pyruvate [cytosol] → 2-hydroxybutyrate [cytosol] + pyruvate [extracellular]
   Genes: SLC16A7

947. MAR06007_EXP_4
   2-hydroxybutyrate [cytosol] + pyruvate [extracellular] → 2-hydroxybutyrate [extracellular] + pyruvate [cytosol]
   Genes: SLC16A3

948. (reversible)
   2-hydroxybutyrate [extracellular] + pyruvate [cytosol] → 2-hydroxybutyrate [cytosol] + pyruvate [extracellular]
   Genes: SLC16A3

949. MAR06007_EXP_5
   2-hydroxybutyrate [cytosol] + pyruvate [extracellular] → 2-hydroxybutyrate [extracellular] + pyruvate [cytosol]
   Genes: SLC16A1

950. (reversible)
   2-hydroxybutyrate [extracellular] + pyruvate [cytosol] → 2-hydroxybutyrate [cytosol] + pyruvate [extracellular]
   Genes: SLC16A1

951. MAR06007_EXP_6
   2-hydroxybutyrate [cytosol] + pyruvate [extracellular] → 2-hydroxybutyrate [extracellular] + pyruvate [cytosol]
   Genes: SLC16A4

952. (reversible)
   2-hydroxybutyrate [extracellular] + pyruvate [cytosol] → 2-hydroxybutyrate [cytosol] + pyruvate [extracellular]
   Genes: SLC16A4

953. MAR06007_EXP_7
   2-hydroxybutyrate [cytosol] + pyruvate [extracellular] → 2-hydroxybutyrate [extracellular] + pyruvate [cytosol]
   Genes: SLC16A5

954. (reversible)
   2-hydroxybutyrate [extracellular] + pyruvate [cytosol] → 2-hydroxybutyrate [cytosol] + pyruvate [extracellular]
   Genes: SLC16A5

955. MAR06008_EXP_1
   2-hydroxybutyrate [cytosol] + acetate [extracellular] → 2-hydroxybutyrate [extracellular] + acetate [cytosol]
   Genes: SLC16A8

956. (reversible)
   2-hydroxybutyrate [extracellular] + acetate [cytosol] → 2-hydroxybutyrate [cytosol] + acetate [extracellular]
   Genes: SLC16A6

957. MAR06008_EXP_2
   2-hydroxybutyrate [cytosol] + acetate [extracellular] → 2-hydroxybutyrate [extracellular] + acetate [cytosol]
   Genes: SLC16A6

958. (reversible)
   2-hydroxybutyrate [extracellular] + acetate [cytosol] → 2-hydroxybutyrate [cytosol] + acetate [extracellular]
   Genes: SLC16A7

959. MAR06008_EXP_3
   2-hydroxybutyrate [cytosol] + acetate [extracellular] → 2-hydroxybutyrate [extracellular] + acetate [cytosol]
   Genes: SLC16A7

960. (reversible)
   2-hydroxybutyrate [extracellular] + acetate [cytosol] → 2-hydroxybutyrate [cytosol] + acetate [extracellular]
   Genes: SLC16A3

961. MAR06008_EXP_4
   2-hydroxybutyrate [cytosol] + acetate [extracellular] → 2-hydroxybutyrate [extracellular] + acetate [cytosol]
   Genes: SLC16A3

962. (reversible)
   2-hydroxybutyrate [extracellular] + acetate [cytosol] → 2-hydroxybutyrate [cytosol] + acetate [extracellular]
   Genes: SLC16A1

963. MAR06008_EXP_5
   2-hydroxybutyrate [cytosol] + acetate [extracellular] → 2-hydroxybutyrate [extracellular] + acetate [cytosol]
   Genes: SLC16A1

964. (reversible)
   2-hydroxybutyrate [extracellular] + acetate [cytosol] → 2-hydroxybutyrate [cytosol] + acetate [extracellular]
   Genes: SLC16A4

965. MAR06008_EXP_6
   2-hydroxybutyrate [cytosol] + acetate [extracellular] → 2-hydroxybutyrate [extracellular] + acetate [cytosol]
   Genes: SLC16A4

966. (reversible)
   2-hydroxybutyrate [extracellular] + acetate [cytosol] → 2-hydroxybutyrate [cytosol] + acetate [extracellular]
   Genes: SLC16A5

967. MAR06008_EXP_7
   2-hydroxybutyrate [cytosol] + acetate [extracellular] → 2-hydroxybutyrate [extracellular] + acetate [cytosol]
   Genes: SLC16A5

968. (reversible)
   2-hydroxybutyrate [extracellular] + formate [cytosol] → 2-hydroxybutyrate [cytosol] + formate [extracellular]
   Genes: SLC16A8

969. MAR06009_EXP_1
   2-hydroxybutyrate [cytosol] + formate [extracellular] → 2-hydroxybutyrate [extracellular] + formate [cytosol]
   Genes: SLC16A8

970. (reversible)
   2-hydroxybutyrate [extracellular] + formate [cytosol] → 2-hydroxybutyrate [cytosol] + formate [extracellular]
   Genes: SLC16A6

971. MAR06009_EXP_2
   2-hydroxybutyrate [cytosol] + formate [extracellular] → 2-hydroxybutyrate [extracellular] + formate [cytosol]
   Genes: SLC16A6

972. (reversible)
   2-hydroxybutyrate [extracellular] + formate [cytosol] → 2-hydroxybutyrate [cytosol] + formate [extracellular]
   Genes: SLC16A7

973. MAR06009_EXP_3
   2-hydroxybutyrate [cytosol] + formate [extracellular] → 2-hydroxybutyrate [extracellular] + formate [cytosol]
   Genes: SLC16A7

974. (reversible)
   2-hydroxybutyrate [extracellular] + formate [cytosol] → 2-hydroxybutyrate [cytosol] + formate [extracellular]
   Genes: SLC16A3

975. MAR06009_EXP_4
   2-hydroxybutyrate [cytosol] + formate [extracellular] → 2-hydroxybutyrate [extracellular] + formate [cytosol]
   Genes: SLC16A3

976. (reversible)
   2-hydroxybutyrate [extracellular] + formate [cytosol] → 2-hydroxybutyrate [cytosol] + formate [extracellular]
   Genes: SLC16A1

977. MAR06009_EXP_5
   2-hydroxybutyrate [cytosol] + formate [extracellular] → 2-hydroxybutyrate [extracellular] + formate [cytosol]
   Genes: SLC16A1

978. (reversible)
   2-hydroxybutyrate [extracellular] + formate [cytosol] → 2-hydroxybutyrate [cytosol] + formate [extracellular]
   Genes: SLC16A4

979. MAR06009_EXP_6
   2-hydroxybutyrate [cytosol] + formate [extracellular] → 2-hydroxybutyrate [extracellular] + formate [cytosol]
   Genes: SLC16A4

980. (reversible)
   2-hydroxybutyrate [extracellular] + formate [cytosol] → 2-hydroxybutyrate [cytosol] + formate [extracellular]
   Genes: SLC16A5

981. MAR06009_EXP_7
   2-hydroxybutyrate [cytosol] + formate [extracellular] → 2-hydroxybutyrate [extracellular] + formate [cytosol]
   Genes: SLC16A5

982. (reversible)
   2-hydroxybutyrate [extracellular] + propanoate [cytosol] → 2-hydroxybutyrate [cytosol] + propanoate [extracellular]
   Genes: SLC16A8

983. MAR06010_EXP_1
   2-hydroxybutyrate [cytosol] + propanoate [extracellular] → 2-hydroxybutyrate [extracellular] + propanoate [cytosol]
   Genes: SLC16A8

984. (reversible)
   2-hydroxybutyrate [extracellular] + propanoate [cytosol] → 2-hydroxybutyrate [cytosol] + propanoate [extracellular]
   Genes: SLC16A6

985. MAR06010_EXP_2
   2-hydroxybutyrate [cytosol] + propanoate [extracellular] → 2-hydroxybutyrate [extracellular] + propanoate [cytosol]
   Genes: SLC16A6

986. (reversible)
   2-hydroxybutyrate [extracellular] + propanoate [cytosol] → 2-hydroxybutyrate [cytosol] + propanoate [extracellular]
   Genes: SLC16A7

987. MAR06010_EXP_3
   2-hydroxybutyrate [cytosol] + propanoate [extracellular] → 2-hydroxybutyrate [extracellular] + propanoate [cytosol]
   Genes: SLC16A7

988. (reversible)
   2-hydroxybutyrate [extracellular] + propanoate [cytosol] → 2-hydroxybutyrate [cytosol] + propanoate [extracellular]
   Genes: SLC16A3

989. MAR06010_EXP_4
   2-hydroxybutyrate [cytosol] + propanoate [extracellular] → 2-hydroxybutyrate [extracellular] + propanoate [cytosol]
   Genes: SLC16A3

990. (reversible)
   2-hydroxybutyrate [extracellular] + propanoate [cytosol] → 2-hydroxybutyrate [cytosol] + propanoate [extracellular]
   Genes: SLC16A1

991. MAR06010_EXP_5
   2-hydroxybutyrate [cytosol] + propanoate [extracellular] → 2-hydroxybutyrate [extracellular] + propanoate [cytosol]
   Genes: SLC16A1

992. (reversible)
   2-hydroxybutyrate [extracellular] + propanoate [cytosol] → 2-hydroxybutyrate [cytosol] + propanoate [extracellular]
   Genes: SLC16A4

993. MAR06010_EXP_6
   2-hydroxybutyrate [cytosol] + propanoate [extracellular] → 2-hydroxybutyrate [extracellular] + propanoate [cytosol]
   Genes: SLC16A4

994. (reversible)
   2-hydroxybutyrate [extracellular] + propanoate [cytosol] → 2-hydroxybutyrate [cytosol] + propanoate [extracellular]
   Genes: SLC16A5

995. MAR06010_EXP_7
   2-hydroxybutyrate [cytosol] + propanoate [extracellular] → 2-hydroxybutyrate [extracellular] + propanoate [cytosol]
   Genes: SLC16A5

996. (reversible)
   2-hydroxybutyrate [extracellular] + L-lactate [cytosol] → 2-hydroxybutyrate [cytosol] + L-lactate [extracellular]
   Genes: SLC16A8

997. MAR06011_EXP_1
   2-hydroxybutyrate [cytosol] + L-lactate [extracellular] → 2-hydroxybutyrate [extracellular] + L-lactate [cytosol]
   Genes: SLC16A8

998. (reversible)
   2-hydroxybutyrate [extracellular] + L-lactate [cytosol] → 2-hydroxybutyrate [cytosol] + L-lactate [extracellular]
   Genes: SLC16A6

999. MAR06011_EXP_2
   2-hydroxybutyrate [cytosol] + L-lactate [extracellular] → 2-hydroxybutyrate [extracellular] + L-lactate [cytosol]
   Genes: SLC16A6

1000. (reversible)
   2-hydroxybutyrate [extracellular] + L-lactate [cytosol] → 2-hydroxybutyrate [cytosol] + L-lactate [extracellular]
   Genes: SLC16A7

1001. MAR06011_EXP_3
   2-hydroxybutyrate [cytosol] + L-lactate [extracellular] → 2-hydroxybutyrate [extracellular] + L-lactate [cytosol]
   Genes: SLC16A7

1002. (reversible)
   2-hydroxybutyrate [extracellular] + L-lactate [cytosol] → 2-hydroxybutyrate [cytosol] + L-lactate [extracellular]
   Genes: SLC16A3

1003. MAR06011_EXP_4
   2-hydroxybutyrate [cytosol] + L-lactate [extracellular] → 2-hydroxybutyrate [extracellular] + L-lactate [cytosol]
   Genes: SLC16A3

1004. (reversible)
   2-hydroxybutyrate [extracellular] + L-lactate [cytosol] → 2-hydroxybutyrate [cytosol] + L-lactate [extracellular]
   Genes: SLC16A1

1005. MAR06011_EXP_5
   2-hydroxybutyrate [cytosol] + L-lactate [extracellular] → 2-hydroxybutyrate [extracellular] + L-lactate [cytosol]
   Genes: SLC16A1

1006. (reversible)
   2-hydroxybutyrate [extracellular] + L-lactate [cytosol] → 2-hydroxybutyrate [cytosol] + L-lactate [extracellular]
   Genes: SLC16A4

1007. MAR06011_EXP_6
   2-hydroxybutyrate [cytosol] + L-lactate [extracellular] → 2-hydroxybutyrate [extracellular] + L-lactate [cytosol]
   Genes: SLC16A4

1008. (reversible)
   2-hydroxybutyrate [extracellular] + L-lactate [cytosol] → 2-hydroxybutyrate [cytosol] + L-lactate [extracellular]
   Genes: SLC16A5

1009. MAR06011_EXP_7
   2-hydroxybutyrate [cytosol] + L-lactate [extracellular] → 2-hydroxybutyrate [extracellular] + L-lactate [cytosol]
   Genes: SLC16A5

1010. (reversible)
   2-hydroxybutyrate [extracellular] + butyrate [cytosol] → 2-hydroxybutyrate [cytosol] + butyrate [extracellular]
   Genes: SLC16A8

1011. MAR06012_EXP_1
   2-hydroxybutyrate [cytosol] + butyrate [extracellular] → 2-hydroxybutyrate [extracellular] + butyrate [cytosol]
   Genes: SLC16A8

1012. (reversible)
   2-hydroxybutyrate [extracellular] + butyrate [cytosol] → 2-hydroxybutyrate [cytosol] + butyrate [extracellular]
   Genes: SLC16A6

1013. MAR06012_EXP_2
   2-hydroxybutyrate [cytosol] + butyrate [extracellular] → 2-hydroxybutyrate [extracellular] + butyrate [cytosol]
   Genes: SLC16A6

1014. (reversible)
   2-hydroxybutyrate [extracellular] + butyrate [cytosol] → 2-hydroxybutyrate [cytosol] + butyrate [extracellular]
   Genes: SLC16A7

1015. MAR06012_EXP_3
   2-hydroxybutyrate [cytosol] + butyrate [extracellular] → 2-hydroxybutyrate [extracellular] + butyrate [cytosol]
   Genes: SLC16A7

1016. (reversible)
   2-hydroxybutyrate [extracellular] + butyrate [cytosol] → 2-hydroxybutyrate [cytosol] + butyrate [extracellular]
   Genes: SLC16A3

1017. MAR06012_EXP_4
   2-hydroxybutyrate [cytosol] + butyrate [extracellular] → 2-hydroxybutyrate [extracellular] + butyrate [cytosol]
   Genes: SLC16A3

1018. (reversible)
   2-hydroxybutyrate [extracellular] + butyrate [cytosol] → 2-hydroxybutyrate [cytosol] + butyrate [extracellular]
   Genes: SLC16A1

1019. MAR06012_EXP_5
   2-hydroxybutyrate [cytosol] + butyrate [extracellular] → 2-hydroxybutyrate [extracellular] + butyrate [cytosol]
   Genes: SLC16A1

1020. (reversible)
   2-hydroxybutyrate [extracellular] + butyrate [cytosol] → 2-hydroxybutyrate [cytosol] + butyrate [extracellular]
   Genes: SLC16A4

1021. MAR06012_EXP_6
   2-hydroxybutyrate [cytosol] + butyrate [extracellular] → 2-hydroxybutyrate [extracellular] + butyrate [cytosol]
   Genes: SLC16A4

1022. (reversible)
   2-hydroxybutyrate [extracellular] + butyrate [cytosol] → 2-hydroxybutyrate [cytosol] + butyrate [extracellular]
   Genes: SLC16A5

1023. MAR06012_EXP_7
   2-hydroxybutyrate [cytosol] + butyrate [extracellular] → 2-hydroxybutyrate [extracellular] + butyrate [cytosol]
   Genes: SLC16A5

1024. (reversible)
   2-hydroxybutyrate [extracellular] + retinoate [cytosol] → 2-hydroxybutyrate [cytosol] + retinoate [extracellular]
   Genes: SLC16A8

1025. MAR06013_EXP_1
   2-hydroxybutyrate [cytosol] + retinoate [extracellular] → 2-hydroxybutyrate [extracellular] + retinoate [cytosol]
   Genes: SLC16A8

1026. (reversible)
   2-hydroxybutyrate [extracellular] + retinoate [cytosol] → 2-hydroxybutyrate [cytosol] + retinoate [extracellular]
   Genes: SLC16A6

1027. MAR06013_EXP_2
   2-hydroxybutyrate [cytosol] + retinoate [extracellular] → 2-hydroxybutyrate [extracellular] + retinoate [cytosol]
   Genes: SLC16A6

1028. (reversible)
   2-hydroxybutyrate [extracellular] + retinoate [cytosol] → 2-hydroxybutyrate [cytosol] + retinoate [extracellular]
   Genes: SLC16A7

1029. MAR06013_EXP_3
   2-hydroxybutyrate [cytosol] + retinoate [extracellular] → 2-hydroxybutyrate [extracellular] + retinoate [cytosol]
   Genes: SLC16A7

1030. (reversible)
   2-hydroxybutyrate [extracellular] + retinoate [cytosol] → 2-hydroxybutyrate [cytosol] + retinoate [extracellular]
   Genes: SLC16A3

1031. MAR06013_EXP_4
   2-hydroxybutyrate [cytosol] + retinoate [extracellular] → 2-hydroxybutyrate [extracellular] + retinoate [cytosol]
   Genes: SLC16A3

1032. (reversible)
   2-hydroxybutyrate [extracellular] + retinoate [cytosol] → 2-hydroxybutyrate [cytosol] + retinoate [extracellular]
   Genes: SLC16A1

1033. MAR06013_EXP_5
   2-hydroxybutyrate [cytosol] + retinoate [extracellular] → 2-hydroxybutyrate [extracellular] + retinoate [cytosol]
   Genes: SLC16A1

1034. (reversible)
   2-hydroxybutyrate [extracellular] + retinoate [cytosol] → 2-hydroxybutyrate [cytosol] + retinoate [extracellular]
   Genes: SLC16A4

1035. MAR06013_EXP_6
   2-hydroxybutyrate [cytosol] + retinoate [extracellular] → 2-hydroxybutyrate [extracellular] + retinoate [cytosol]
   Genes: SLC16A4

1036. (reversible)
   2-hydroxybutyrate [extracellular] + retinoate [cytosol] → 2-hydroxybutyrate [cytosol] + retinoate [extracellular]
   Genes: SLC16A5

1037. MAR06013_EXP_7
   2-hydroxybutyrate [cytosol] + retinoate [extracellular] → 2-hydroxybutyrate [extracellular] + retinoate [cytosol]
   Genes: SLC16A5

1038. (reversible)
   2-hydroxybutyrate [extracellular] + AKG [cytosol] → 2-hydroxybutyrate [cytosol] + AKG [extracellular]
   Genes: SLC16A8

1039. MAR06030_EXP_1
   2-hydroxybutyrate [cytosol] + AKG [extracellular] → 2-hydroxybutyrate [extracellular] + AKG [cytosol]
   Genes: SLC16A8

1040. (reversible)
   2-hydroxybutyrate [extracellular] + AKG [cytosol] → 2-hydroxybutyrate [cytosol] + AKG [extracellular]
   Genes: SLC16A6

1041. MAR06030_EXP_2
   2-hydroxybutyrate [cytosol] + AKG [extracellular] → 2-hydroxybutyrate [extracellular] + AKG [cytosol]
   Genes: SLC16A6

1042. (reversible)
   2-hydroxybutyrate [extracellular] + AKG [cytosol] → 2-hydroxybutyrate [cytosol] + AKG [extracellular]
   Genes: SLC16A7

1043. MAR06030_EXP_3
   2-hydroxybutyrate [cytosol] + AKG [extracellular] → 2-hydroxybutyrate [extracellular] + AKG [cytosol]
   Genes: SLC16A7

1044. (reversible)
   2-hydroxybutyrate [extracellular] + AKG [cytosol] → 2-hydroxybutyrate [cytosol] + AKG [extracellular]
   Genes: SLC16A3

1045. MAR06030_EXP_4
   2-hydroxybutyrate [cytosol] + AKG [extracellular] → 2-hydroxybutyrate [extracellular] + AKG [cytosol]
   Genes: SLC16A3

1046. (reversible)
   2-hydroxybutyrate [extracellular] + AKG [cytosol] → 2-hydroxybutyrate [cytosol] + AKG [extracellular]
   Genes: SLC16A1

1047. MAR06030_EXP_5
   2-hydroxybutyrate [cytosol] + AKG [extracellular] → 2-hydroxybutyrate [extracellular] + AKG [cytosol]
   Genes: SLC16A1

1048. (reversible)
   2-hydroxybutyrate [extracellular] + AKG [cytosol] → 2-hydroxybutyrate [cytosol] + AKG [extracellular]
   Genes: SLC16A4

1049. MAR06030_EXP_6
   2-hydroxybutyrate [cytosol] + AKG [extracellular] → 2-hydroxybutyrate [extracellular] + AKG [cytosol]
   Genes: SLC16A4

1050. (reversible)
   2-hydroxybutyrate [extracellular] + AKG [cytosol] → 2-hydroxybutyrate [cytosol] + AKG [extracellular]
   Genes: SLC16A5

1051. MAR06030_EXP_7
   2-hydroxybutyrate [cytosol] + AKG [extracellular] → 2-hydroxybutyrate [extracellular] + AKG [cytosol]
   Genes: SLC16A5

1052. MAR06054_EXP_1
   (R)-3-hydroxybutanoate [cytosol] + 2-hydroxybutyrate [extracellular] → (R)-3-hydroxybutanoate [extracellular] + 2-hydroxybutyrate [cytosol]
   Genes: SLC16A8

1053. MAR05018
   (R)-3-hydroxybutanoate [extracellular] + H+ [extracellular] → (R)-3-hydroxybutanoate [cytosol] + H+ [cytosol]
   Genes: SLC16A8 or SLC16A6 or SLC16A7 or SLC16A3 or SLC16A1 or SLC16A4 or SLC16A5

1054. MAR05016
   (R)-3-hydroxybutanoate [cytosol] + H+ [cytosol] → (R)-3-hydroxybutanoate [mitochondria] + H+ [mitochondria]
   Genes: SLC16A1

1055. MAR05015
   (R)-3-hydroxybutanoate [mitochondria] + H+ [inner mitochondria] → (R)-3-hydroxybutanoate [cytosol] + H+ [mitochondria]

1056. MAR06021_EXP_1
   (R)-3-hydroxybutanoate [cytosol] + pyruvate [extracellular] → (R)-3-hydroxybutanoate [extracellular] + pyruvate [cytosol]
   Genes: SLC16A8

1057. (reversible)
   (R)-3-hydroxybutanoate [extracellular] + pyruvate [cytosol] → (R)-3-hydroxybutanoate [cytosol] + pyruvate [extracellular]
   Genes: SLC16A8

1058. MAR06021_EXP_2
   (R)-3-hydroxybutanoate [cytosol] + pyruvate [extracellular] → (R)-3-hydroxybutanoate [extracellular] + pyruvate [cytosol]
   Genes: SLC16A6

1059. (reversible)
   (R)-3-hydroxybutanoate [extracellular] + pyruvate [cytosol] → (R)-3-hydroxybutanoate [cytosol] + pyruvate [extracellular]
   Genes: SLC16A6

1060. MAR06021_EXP_3
   (R)-3-hydroxybutanoate [cytosol] + pyruvate [extracellular] → (R)-3-hydroxybutanoate [extracellular] + pyruvate [cytosol]
   Genes: SLC16A7

1061. (reversible)
   (R)-3-hydroxybutanoate [extracellular] + pyruvate [cytosol] → (R)-3-hydroxybutanoate [cytosol] + pyruvate [extracellular]
   Genes: SLC16A7

1062. MAR06021_EXP_4
   (R)-3-hydroxybutanoate [cytosol] + pyruvate [extracellular] → (R)-3-hydroxybutanoate [extracellular] + pyruvate [cytosol]
   Genes: SLC16A3

1063. (reversible)
   (R)-3-hydroxybutanoate [extracellular] + pyruvate [cytosol] → (R)-3-hydroxybutanoate [cytosol] + pyruvate [extracellular]
   Genes: SLC16A3

1064. MAR06021_EXP_5
   (R)-3-hydroxybutanoate [cytosol] + pyruvate [extracellular] → (R)-3-hydroxybutanoate [extracellular] + pyruvate [cytosol]
   Genes: SLC16A1

1065. (reversible)
   (R)-3-hydroxybutanoate [extracellular] + pyruvate [cytosol] → (R)-3-hydroxybutanoate [cytosol] + pyruvate [extracellular]
   Genes: SLC16A1

1066. MAR06021_EXP_6
   (R)-3-hydroxybutanoate [cytosol] + pyruvate [extracellular] → (R)-3-hydroxybutanoate [extracellular] + pyruvate [cytosol]
   Genes: SLC16A4

1067. (reversible)
   (R)-3-hydroxybutanoate [extracellular] + pyruvate [cytosol] → (R)-3-hydroxybutanoate [cytosol] + pyruvate [extracellular]
   Genes: SLC16A4

1068. MAR06021_EXP_7
   (R)-3-hydroxybutanoate [cytosol] + pyruvate [extracellular] → (R)-3-hydroxybutanoate [extracellular] + pyruvate [cytosol]
   Genes: SLC16A5

1069. (reversible)
   (R)-3-hydroxybutanoate [extracellular] + pyruvate [cytosol] → (R)-3-hydroxybutanoate [cytosol] + pyruvate [extracellular]
   Genes: SLC16A5

1070. MAR06029_EXP_1
   (R)-3-hydroxybutanoate [cytosol] + AKG [extracellular] → (R)-3-hydroxybutanoate [extracellular] + AKG [cytosol]
   Genes: SLC16A8

1071. (reversible)
   (R)-3-hydroxybutanoate [extracellular] + AKG [cytosol] → (R)-3-hydroxybutanoate [cytosol] + AKG [extracellular]
   Genes: SLC16A8

1072. MAR06029_EXP_2
   (R)-3-hydroxybutanoate [cytosol] + AKG [extracellular] → (R)-3-hydroxybutanoate [extracellular] + AKG [cytosol]
   Genes: SLC16A6

1073. (reversible)
   (R)-3-hydroxybutanoate [extracellular] + AKG [cytosol] → (R)-3-hydroxybutanoate [cytosol] + AKG [extracellular]
   Genes: SLC16A6

1074. MAR06029_EXP_3
   (R)-3-hydroxybutanoate [cytosol] + AKG [extracellular] → (R)-3-hydroxybutanoate [extracellular] + AKG [cytosol]
   Genes: SLC16A7

1075. (reversible)
   (R)-3-hydroxybutanoate [extracellular] + AKG [cytosol] → (R)-3-hydroxybutanoate [cytosol] + AKG [extracellular]
   Genes: SLC16A7

1076. MAR06029_EXP_4
   (R)-3-hydroxybutanoate [cytosol] + AKG [extracellular] → (R)-3-hydroxybutanoate [extracellular] + AKG [cytosol]
   Genes: SLC16A3

1077. (reversible)
   (R)-3-hydroxybutanoate [extracellular] + AKG [cytosol] → (R)-3-hydroxybutanoate [cytosol] + AKG [extracellular]
   Genes: SLC16A3

1078. MAR06029_EXP_5
   (R)-3-hydroxybutanoate [cytosol] + AKG [extracellular] → (R)-3-hydroxybutanoate [extracellular] + AKG [cytosol]
   Genes: SLC16A1

1079. (reversible)
   (R)-3-hydroxybutanoate [extracellular] + AKG [cytosol] → (R)-3-hydroxybutanoate [cytosol] + AKG [extracellular]
   Genes: SLC16A1

1080. MAR06029_EXP_6
   (R)-3-hydroxybutanoate [cytosol] + AKG [extracellular] → (R)-3-hydroxybutanoate [extracellular] + AKG [cytosol]
   Genes: SLC16A4

1081. (reversible)
   (R)-3-hydroxybutanoate [extracellular] + AKG [cytosol] → (R)-3-hydroxybutanoate [cytosol] + AKG [extracellular]
   Genes: SLC16A4

1082. MAR06029_EXP_7
   (R)-3-hydroxybutanoate [cytosol] + AKG [extracellular] → (R)-3-hydroxybutanoate [extracellular] + AKG [cytosol]
   Genes: SLC16A5

1083. (reversible)
   (R)-3-hydroxybutanoate [extracellular] + AKG [cytosol] → (R)-3-hydroxybutanoate [cytosol] + AKG [extracellular]
   Genes: SLC16A5

1084. MAR06036_EXP_1
   (R)-3-hydroxybutanoate [cytosol] + acetate [extracellular] → (R)-3-hydroxybutanoate [extracellular] + acetate [cytosol]
   Genes: SLC16A8

1085. (reversible)
   (R)-3-hydroxybutanoate [extracellular] + acetate [cytosol] → (R)-3-hydroxybutanoate [cytosol] + acetate [extracellular]
   Genes: SLC16A8

1086. MAR06036_EXP_2
   (R)-3-hydroxybutanoate [cytosol] + acetate [extracellular] → (R)-3-hydroxybutanoate [extracellular] + acetate [cytosol]
   Genes: SLC16A6

1087. (reversible)
   (R)-3-hydroxybutanoate [extracellular] + acetate [cytosol] → (R)-3-hydroxybutanoate [cytosol] + acetate [extracellular]
   Genes: SLC16A6

1088. MAR06036_EXP_3
   (R)-3-hydroxybutanoate [cytosol] + acetate [extracellular] → (R)-3-hydroxybutanoate [extracellular] + acetate [cytosol]
   Genes: SLC16A7

1089. (reversible)
   (R)-3-hydroxybutanoate [extracellular] + acetate [cytosol] → (R)-3-hydroxybutanoate [cytosol] + acetate [extracellular]
   Genes: SLC16A7

1090. MAR06036_EXP_4
   (R)-3-hydroxybutanoate [cytosol] + acetate [extracellular] → (R)-3-hydroxybutanoate [extracellular] + acetate [cytosol]
   Genes: SLC16A3

1091. (reversible)
   (R)-3-hydroxybutanoate [extracellular] + acetate [cytosol] → (R)-3-hydroxybutanoate [cytosol] + acetate [extracellular]
   Genes: SLC16A3

1092. MAR06036_EXP_5
   (R)-3-hydroxybutanoate [cytosol] + acetate [extracellular] → (R)-3-hydroxybutanoate [extracellular] + acetate [cytosol]
   Genes: SLC16A1

1093. (reversible)
   (R)-3-hydroxybutanoate [extracellular] + acetate [cytosol] → (R)-3-hydroxybutanoate [cytosol] + acetate [extracellular]
   Genes: SLC16A1

1094. MAR06036_EXP_6
   (R)-3-hydroxybutanoate [cytosol] + acetate [extracellular] → (R)-3-hydroxybutanoate [extracellular] + acetate [cytosol]
   Genes: SLC16A4

1095. (reversible)
   (R)-3-hydroxybutanoate [extracellular] + acetate [cytosol] → (R)-3-hydroxybutanoate [cytosol] + acetate [extracellular]
   Genes: SLC16A4

1096. MAR06036_EXP_7
   (R)-3-hydroxybutanoate [cytosol] + acetate [extracellular] → (R)-3-hydroxybutanoate [extracellular] + acetate [cytosol]
   Genes: SLC16A5

1097. (reversible)
   (R)-3-hydroxybutanoate [extracellular] + acetate [cytosol] → (R)-3-hydroxybutanoate [cytosol] + acetate [extracellular]
   Genes: SLC16A5

1098. MAR06041_EXP_1
   (R)-3-hydroxybutanoate [cytosol] + formate [extracellular] → (R)-3-hydroxybutanoate [extracellular] + formate [cytosol]
   Genes: SLC16A8

1099. (reversible)
   (R)-3-hydroxybutanoate [extracellular] + formate [cytosol] → (R)-3-hydroxybutanoate [cytosol] + formate [extracellular]
   Genes: SLC16A8

1100. MAR06041_EXP_2
   (R)-3-hydroxybutanoate [cytosol] + formate [extracellular] → (R)-3-hydroxybutanoate [extracellular] + formate [cytosol]
   Genes: SLC16A6

1101. (reversible)
   (R)-3-hydroxybutanoate [extracellular] + formate [cytosol] → (R)-3-hydroxybutanoate [cytosol] + formate [extracellular]
   Genes: SLC16A6

1102. MAR06041_EXP_3
   (R)-3-hydroxybutanoate [cytosol] + formate [extracellular] → (R)-3-hydroxybutanoate [extracellular] + formate [cytosol]
   Genes: SLC16A7

1103. (reversible)
   (R)-3-hydroxybutanoate [extracellular] + formate [cytosol] → (R)-3-hydroxybutanoate [cytosol] + formate [extracellular]
   Genes: SLC16A7

1104. MAR06041_EXP_4
   (R)-3-hydroxybutanoate [cytosol] + formate [extracellular] → (R)-3-hydroxybutanoate [extracellular] + formate [cytosol]
   Genes: SLC16A3

1105. (reversible)
   (R)-3-hydroxybutanoate [extracellular] + formate [cytosol] → (R)-3-hydroxybutanoate [cytosol] + formate [extracellular]
   Genes: SLC16A3

1106. MAR06041_EXP_5
   (R)-3-hydroxybutanoate [cytosol] + formate [extracellular] → (R)-3-hydroxybutanoate [extracellular] + formate [cytosol]
   Genes: SLC16A1

1107. (reversible)
   (R)-3-hydroxybutanoate [extracellular] + formate [cytosol] → (R)-3-hydroxybutanoate [cytosol] + formate [extracellular]
   Genes: SLC16A1

1108. MAR06041_EXP_6
   (R)-3-hydroxybutanoate [cytosol] + formate [extracellular] → (R)-3-hydroxybutanoate [extracellular] + formate [cytosol]
   Genes: SLC16A4

1109. (reversible)
   (R)-3-hydroxybutanoate [extracellular] + formate [cytosol] → (R)-3-hydroxybutanoate [cytosol] + formate [extracellular]
   Genes: SLC16A4

1110. MAR06041_EXP_7
   (R)-3-hydroxybutanoate [cytosol] + formate [extracellular] → (R)-3-hydroxybutanoate [extracellular] + formate [cytosol]
   Genes: SLC16A5

1111. (reversible)
   (R)-3-hydroxybutanoate [extracellular] + formate [cytosol] → (R)-3-hydroxybutanoate [cytosol] + formate [extracellular]
   Genes: SLC16A5

1112. MAR06045_EXP_1
   (R)-3-hydroxybutanoate [cytosol] + propanoate [extracellular] → (R)-3-hydroxybutanoate [extracellular] + propanoate [cytosol]
   Genes: SLC16A8

1113. (reversible)
   (R)-3-hydroxybutanoate [extracellular] + propanoate [cytosol] → (R)-3-hydroxybutanoate [cytosol] + propanoate [extracellular]
   Genes: SLC16A8

1114. MAR06045_EXP_2
   (R)-3-hydroxybutanoate [cytosol] + propanoate [extracellular] → (R)-3-hydroxybutanoate [extracellular] + propanoate [cytosol]
   Genes: SLC16A6

1115. (reversible)
   (R)-3-hydroxybutanoate [extracellular] + propanoate [cytosol] → (R)-3-hydroxybutanoate [cytosol] + propanoate [extracellular]
   Genes: SLC16A6

1116. MAR06045_EXP_3
   (R)-3-hydroxybutanoate [cytosol] + propanoate [extracellular] → (R)-3-hydroxybutanoate [extracellular] + propanoate [cytosol]
   Genes: SLC16A7

1117. (reversible)
   (R)-3-hydroxybutanoate [extracellular] + propanoate [cytosol] → (R)-3-hydroxybutanoate [cytosol] + propanoate [extracellular]
   Genes: SLC16A7

1118. MAR06045_EXP_4
   (R)-3-hydroxybutanoate [cytosol] + propanoate [extracellular] → (R)-3-hydroxybutanoate [extracellular] + propanoate [cytosol]
   Genes: SLC16A3

1119. (reversible)
   (R)-3-hydroxybutanoate [extracellular] + propanoate [cytosol] → (R)-3-hydroxybutanoate [cytosol] + propanoate [extracellular]
   Genes: SLC16A3

1120. MAR06045_EXP_5
   (R)-3-hydroxybutanoate [cytosol] + propanoate [extracellular] → (R)-3-hydroxybutanoate [extracellular] + propanoate [cytosol]
   Genes: SLC16A1

1121. (reversible)
   (R)-3-hydroxybutanoate [extracellular] + propanoate [cytosol] → (R)-3-hydroxybutanoate [cytosol] + propanoate [extracellular]
   Genes: SLC16A1

1122. MAR06045_EXP_6
   (R)-3-hydroxybutanoate [cytosol] + propanoate [extracellular] → (R)-3-hydroxybutanoate [extracellular] + propanoate [cytosol]
   Genes: SLC16A4

Subsystem: Transport